Pathway: Phenylalanine, tyrosine and tryptophan biosynthesis - Rhizobium leguminosarum bv. trifolii WSM1689
KEGG pathway rlb00400
Organism: Rhizobium leguminosarum bv. trifolii WSM1689 (Prokaryotes > Bacteria > Alphaproteobacteria > Rhizobium)
The steps and any description are KEGG's general ones. This genome's genes are matched to them by orthology.
Class: Metabolism > Amino acid metabolism

Shikimate pathway, phosphoenolpyruvate + erythrose-4P => chorismate (module M00022, complete in this genome):
1. Phosphoenolpyruvate + D-Erythrose 4-phosphate => 2-Dehydro-3-deoxy-D-arabino-heptonate 7-phosphate. Phosphoenolpyruvate + D-Erythrose 4-phosphate + H2O <=> 2-Dehydro-3-deoxy-D-arabino-heptonate 7-phosphate + Orthophosphate (R01826, EC 2.5.1.54). Catalysed by 3-deoxy-7-phosphoheptulonate synthase: RLEG3_21730, RLEG3_21765.
2. 2-Dehydro-3-deoxy-D-arabino-heptonate 7-phosphate => 3-Dehydroquinate. 2-Dehydro-3-deoxy-D-arabino-heptonate 7-phosphate <=> 3-Dehydroquinate + Orthophosphate (R03083, EC 4.2.3.4). Catalysed by 3-dehydroquinate synthase: RLEG3_30505.
3. 3-Dehydroquinate <=> 3-Dehydroshikimate. 3-Dehydroquinate <=> 3-Dehydroshikimate + H2O (R03084, EC 4.2.1.10). Catalysed by 3-dehydroquinate dehydratase II: RLEG3_06120, RLEG3_19065.
4. 3-Dehydroshikimate <=> Shikimate. Shikimate + NADP+ <=> 3-Dehydroshikimate + NADPH + H+ (R02413, EC 1.1.1.25). Catalysed by shikimate dehydrogenase: RLEG3_32285.
5. Shikimate => Shikimate 3-phosphate. ATP + Shikimate <=> ADP + Shikimate 3-phosphate (R02412, EC 2.7.1.71). Catalysed by shikimate kinase: RLEG3_30510.
6. Shikimate 3-phosphate <=> 5-O-(1-Carboxyvinyl)-3-phosphoshikimate. Phosphoenolpyruvate + Shikimate 3-phosphate <=> Orthophosphate + 5-O-(1-Carboxyvinyl)-3-phosphoshikimate (R03460, EC 2.5.1.19). Catalysed by 3-phosphoshikimate 1-carboxyvinyltransferase: RLEG3_32815, RLEG3_13030.
7. 5-O-(1-Carboxyvinyl)-3-phosphoshikimate => Chorismate. 5-O-(1-Carboxyvinyl)-3-phosphoshikimate <=> Chorismate + Orthophosphate (R01714, EC 4.2.3.5). Catalysed by chorismate synthase: RLEG3_13340.

Tryptophan biosynthesis, chorismate => tryptophan (module M00023, complete in this genome):
1. Chorismate => Anthranilate. Chorismate + Ammonia <=> Anthranilate + Pyruvate + H2O (R00985, EC 4.1.3.27). Catalysed by anthranilate synthase: RLEG3_25975. Alternatively: Chorismate + L-Glutamine <=> Anthranilate + Pyruvate + L-Glutamate (R00986, EC 4.1.3.27). Catalysed by anthranilate synthase: RLEG3_25975.
2. Anthranilate <=> N-(5-Phospho-D-ribosyl)anthranilate. N-(5-Phospho-D-ribosyl)anthranilate + Diphosphate <=> Anthranilate + 5-Phospho-alpha-D-ribose 1-diphosphate (R01073, EC 2.4.2.18). Catalysed by anthranilate phosphoribosyltransferase: trpD (RLEG3_20700).
3. N-(5-Phospho-D-ribosyl)anthranilate <=> 1-(2-Carboxyphenylamino)-1-deoxy-D-ribulose 5-phosphate (R03509, EC 5.3.1.24). Catalysed by phosphoribosylanthranilate isomerase: RLEG3_32375.
4. 1-(2-Carboxyphenylamino)-1-deoxy-D-ribulose 5-phosphate <=> Indoleglycerol phosphate. 1-(2-Carboxyphenylamino)-1-deoxy-D-ribulose 5-phosphate <=> Indoleglycerol phosphate + CO2 + H2O (R03508, EC 4.1.1.48). Catalysed by indole-3-glycerol phosphate synthase: trpC (RLEG3_20705).
5. Indoleglycerol phosphate <=> L-Tryptophan. L-Serine + Indoleglycerol phosphate <=> L-Tryptophan + D-Glyceraldehyde 3-phosphate + H2O (R02722, EC 4.2.1.20). Catalysed by tryptophan synthase alpha chain: trpA (RLEG3_32385); tryptophan synthase beta chain: RLEG3_32380.

Phenylalanine biosynthesis, chorismate => phenylpyruvate => phenylalanine (module M00024, complete in this genome):
1. Chorismate <=> Prephenate (R01715, EC 5.4.99.5). Catalysed by chorismate mutase: RLEG3_31300.
2. Prephenate => Phenylpyruvate. Prephenate <=> Phenylpyruvate + H2O + CO2 (R01373, EC 4.2.1.51). Catalysed by prephenate dehydratase: RLEG3_33175.
3. Phenylpyruvate <=> L-Phenylalanine. L-Phenylalanine + 2-Oxoglutarate <=> Phenylpyruvate + L-Glutamate (R00694, EC 2.6.1.1, 2.6.1.57, 2.6.1.9). Catalysed by aspartate aminotransferase: RLEG3_01950, RLEG3_25580; histidinol-phosphate aminotransferase: RLEG3_15980, RLEG3_30430, RLEG3_31750; aromatic-amino-acid transaminase: RLEG3_08680.

Tyrosine biosynthesis, chorismate => arogenate => tyrosine (module M00040, complete in this genome):
1. Chorismate <=> Prephenate. Reaction R01715 (RLEG3_31300), as in step 1 of module M00024.
2. Prephenate => L-Arogenate. Oxaloacetate + L-Arogenate <=> L-Aspartate + Prephenate (R01731, EC 2.6.1.57). Catalysed by aromatic-amino-acid transaminase: RLEG3_08680.
3. L-Arogenate => L-Tyrosine. L-Arogenate + NAD+ <=> L-Tyrosine + CO2 + NADH + H+ (R00732, EC 1.3.1.43). Catalysed by cyclohexadieny/prephenate dehydrogenase: RLEG3_30425.

Tyrosine biosynthesis, chorismate => HPP => tyrosine (module M00025, partly present):
1. Chorismate <=> Prephenate. Reaction R01715 (RLEG3_31300), as in step 1 of module M00024.
2. Prephenate <=> 3-(4-Hydroxyphenyl)pyruvate. Prephenate + NAD+ <=> 3-(4-Hydroxyphenyl)pyruvate + CO2 + NADH + H+ (R01728, EC 1.3.1.12). Catalysed by cyclohexadieny/prephenate dehydrogenase: RLEG3_30425.
3. 3-(4-Hydroxyphenyl)pyruvate <=> L-Tyrosine. L-Tyrosine + 2-Oxoglutarate <=> 3-(4-Hydroxyphenyl)pyruvate + L-Glutamate (R00734, EC 2.6.1.1, 2.6.1.57, 2.6.1.9). Catalysed by aspartate aminotransferase: RLEG3_01950, RLEG3_25580; histidinol-phosphate aminotransferase: RLEG3_15980, RLEG3_30430, RLEG3_31750; aromatic-amino-acid transaminase: RLEG3_08680.

Further reactions:
- L-Arogenate => L-Phenylalanine. L-Arogenate <=> L-Phenylalanine + H2O + CO2 (R00691, EC 4.2.1.51). Catalysed by prephenate dehydratase: RLEG3_33175.
- 3-Dehydroshikimate => 3,4-Dihydroxybenzoate. 3-Dehydroshikimate <=> 3,4-Dihydroxybenzoate + H2O (R01627, EC 4.2.1.118). Catalysed by 3-dehydroshikimate dehydratase: RLEG3_06105.
- Shikimate <=> 3-Dehydroshikimate. Shikimate + PQQ <=> 3-Dehydroshikimate + PQQH2 (R02415, EC 1.1.5.8). Catalysed by quinate dehydrogenase (quinone): RLEG3_27630.
- Indoleglycerol phosphate <=> Indole. Indoleglycerol phosphate <=> Indole + D-Glyceraldehyde 3-phosphate (R02340, EC 4.2.1.20). Catalysed by tryptophan synthase alpha chain: trpA; tryptophan synthase beta chain: RLEG3_32380.
- Indole => L-Tryptophan. L-Serine + Indole <=> L-Tryptophan + H2O (R00674, EC 4.2.1.20). Catalysed by tryptophan synthase alpha chain: trpA; tryptophan synthase beta chain: RLEG3_32380.
- L-Phenylalanine => L-Tyrosine. Tetrahydrobiopterin + L-Phenylalanine + Oxygen <=> Dihydrobiopterin + L-Tyrosine + H2O (R01795, EC 1.14.16.1). Catalysed by phenylalanine-4-hydroxylase: RLEG3_18000.
- Quinate <=> 3-Dehydroquinate. Quinate + PQQ <=> PQQH2 + 3-Dehydroquinate (R01873, EC 1.1.5.8). Catalysed by quinate dehydrogenase (quinone): RLEG3_27630.

Modules complete in this genome:
- Shikimate pathway, phosphoenolpyruvate + erythrose-4P => chorismate (M00022)
- Tryptophan biosynthesis, chorismate => tryptophan (M00023)
- Phenylalanine biosynthesis, chorismate => phenylpyruvate => phenylalanine (M00024)
- Tyrosine biosynthesis, chorismate => arogenate => tyrosine (M00040)
